Chondroitin sulfate degradation in Homo sapiens
Subsystem of Generic genome-scale metabolic model of Homo sapiens (QuantitativeBiology/ai-hackathon-humangem), a genome-scale metabolic model of Homo sapiens. It holds 44 reactions and 16 genes.

- chondroitin sulfate A (GalNAc4S-GlcA) proteoglycan + H2O -> [protein]-L-serine + chondroitin sulfate A (GalNAc4S-GlcA), free chain in the lysosome. chondroitin sulfate A (GalNAc4S-GlcA) proteoglycan hydrolysis, no gene assigned.
- chondroitin sulfate A (GalNAc4S-GlcA), free chain + H2O -> chondroitin sulfate A (GalNAc4S-GlcA), degradation product 1 + H+ + sulfate in the lysosome. arylsulfatase B (chondroitin sulfate A (GalNAc4S-GlcA), free chain) (EC 3.1.6.12), encoded by ARSB.
- chondroitin sulfate A (GalNAc4S-GlcA), degradation product 1 + H2O -> chondroitin sulfate A (GalNAc4S-GlcA), degradation product 2 + N-acetylgalactosamine in the lysosome. beta-N-acetylhexosaminidase (chondroitin sulfate A) (EC 3.2.1.52), encoded by HEXB or HEXD or HEXA.
- chondroitin sulfate A (GalNAc4S-GlcA), degradation product 2 + H2O -> chondroitin sulfate A (GalNAc4S-GlcA), degradation product 3 + glucuronate in the lysosome. beta-glucuronidase (chondroitin sulfate A) (EC 3.2.1.31), encoded by KL or GUSB.
- chondroitin sulfate A (GalNAc4S-GlcA), degradation product 3 + H2O -> chondroitin sulfate A (GalNAc4S-GlcA), degradation product 4 + H+ + sulfate in the lysosome. arylsulfatase B (chondroitin sulfate A (GalNAc4S-GlcA), degradation product 3) (EC 3.1.6.12), encoded by ARSB.
- chondroitin sulfate A (GalNAc4S-GlcA), degradation product 4 + H2O -> chondroitin sulfate A (GalNAc4S-GlcA), degradation product 5 + N-acetylgalactosamine in the lysosome. hyaluronoglucosaminidase (chondroitin sulfate A) (EC 3.2.1.35, 3.2.1.52), encoded by HEXB or HYAL2 or HYAL4 or SPAM1 or HYAL1 or HEXD or HYAL3 or HEXA.
- chondroitin sulfate A (GalNAc4S-GlcA), degradation product 5 + 4 H2O -> D-xylose + 2 galactose + glucuronate + H+ + sulfate in the lysosome. chondroitin sulfate A (GalNAc4S-GlcA), degradation product 5 hydrolysis, no gene assigned.
- chondroitin sulfate A (GalNAc4S-GlcA), free chain + 2 H2O -> chondroitin sulfate A (GalNAc4S-GlcA), degradation product 2 + H+ + N-acetylgalactosamine + sulfate in the lysosome. hyaluronoglucosaminidase (chondroitin sulfate A (GalNAc4S-GlcA), free chain) (EC 3.2.1.35, 3.2.1.52), encoded by HEXB or HYAL2 or HYAL4 or HYAL1 or HEXD or HYAL3 or HEXA.
- chondroitin sulfate B - dermatan sulfate (IdoA2S-GalNAc4S) proteoglycan + H2O -> [protein]-L-serine + chondroitin sulfate B - dermatan sulfate (IdoA2S-GalNAc4S), free chain in the lysosome. chondroitin sulfate B - dermatan... hydrolysis, no gene assigned.
- chondroitin sulfate B - dermatan sulfate (IdoA2S-GalNAc4S), free chain + H2O -> chondroitin sulfate B - dermatan sulfate (IdoA2S-GalNAc4S), degradation product 1 + H+ + sulfate in the lysosome. arylsulfatase B (EC 3.1.6.12), encoded by ARSB.
- chondroitin sulfate B - dermatan sulfate (IdoA2S-GalNAc4S), degradation product 1 + H2O -> chondroitin sulfate B - dermatan sulfate (IdoA2S-GalNAc4S), degradation product 2 + N-acetylgalactosamine in the lysosome. beta-N-acetylhexosaminidase (EC 3.2.1.52), encoded by HEXB or HEXD or HEXA.
- chondroitin sulfate B - dermatan sulfate (IdoA2S-GalNAc4S), degradation product 2 + H2O -> chondroitin sulfate B - dermatan sulfate (IdoA2S-GalNAc4S), degradation product 3 + H+ + sulfate in the lysosome. iduronate 2-sulfatase (EC 3.1.6.13), encoded by IDS.
- chondroitin sulfate B - dermatan sulfate (IdoA2S-GalNAc4S), degradation product 3 + H2O -> chondroitin sulfate A (GalNAc4S-GlcA), degradation product 3 + L-iduronic acid in the lysosome. alpha-L-iduronidase (EC 3.2.1.76), encoded by IDUA.
- chondroitin sulfate B - dermatan sulfate (IdoA2S-GalNAc4S), free chain + 2 H2O -> chondroitin sulfate B - dermatan sulfate (IdoA2S-GalNAc4S), degradation product 2 + H+ + N-acetylgalactosamine + sulfate in the lysosome. hyaluronoglucosaminidase (EC 3.2.1.35, 3.2.1.52), encoded by HEXB or HYAL2 or HYAL4 or SPAM1 or HYAL1 or HEXD or HYAL3 or HEXA.
- chondroitin sulfate C (GalNAc6S-GlcA) proteoglycan + H2O -> [protein]-L-serine + chondroitin sulfate C (GalNAc6S-GlcA), free chain in the lysosome. chondroitin sulfate C (GalNAc6S-GlcA) proteoglycan hydrolysis, no gene assigned.
- chondroitin sulfate C (GalNAc6S-GlcA), free chain + H2O -> chondroitin sulfate C (GalNAc6S-GlcA), degradation product 1 + H+ + sulfate in the lysosome. N-acetylgalactosamine-6-sulfatase (chondroitin sulfate C) (EC 3.1.6.4, 3.2.1.18, 3.2.1.23, 3.4.16.5), encoded by CTSA and GALNS and GLB1.
- chondroitin sulfate C (GalNAc6S-GlcA), degradation product 1 + H2O -> chondroitin sulfate C (GalNAc6S-GlcA), degradation product 2 + N-acetylgalactosamine in the lysosome. beta-N-acetylhexosaminidase (chondroitin sulfate C) (EC 3.2.1.52), encoded by HEXB or HEXD or HEXA.
- chondroitin sulfate C (GalNAc6S-GlcA), degradation product 2 + H2O -> chondroitin sulfate C (GalNAc6S-GlcA), degradation product 3 + glucuronate in the lysosome. beta-glucuronidase (chondroitin sulfate C) (EC 3.2.1.31), encoded by KL or GUSB.
- chondroitin sulfate C (GalNAc6S-GlcA), degradation product 3 + H2O -> chondroitin sulfate C (GalNAc6S-GlcA), degradation product 4 + H+ + sulfate in the lysosome. N-acetylgalactosamine-6-sulfatase (chondroitin sulfate C...) (EC 3.1.6.4, 3.2.1.18, 3.2.1.23, 3.4.16.5), encoded by CTSA and GALNS and GLB1.
- chondroitin sulfate C (GalNAc6S-GlcA), degradation product 4 + H2O -> chondroitin sulfate C (GalNAc6S-GlcA), degradation product 5 + N-acetylgalactosamine in the lysosome. beta-N-acetylhexosaminidase (chondroitin sulfate C) (EC 3.2.1.52), encoded by HEXB or HEXD or HEXA.
- chondroitin sulfate C (GalNAc6S-GlcA), degradation product 5 + 4 H2O -> D-xylose + 2 galactose + glucuronate + H+ + sulfate in the lysosome. chondroitin sulfate C (GalNAc6S-GlcA), degradation product 5 hydrolysis, no gene assigned.
- chondroitin sulfate C (GalNAc6S-GlcA), degradation product 3 + 2 H2O -> chondroitin sulfate C (GalNAc6S-GlcA), degradation product 5 + H+ + N-acetylgalactosamine + sulfate in the lysosome. beta-N-acetylhexosaminidase (chondroitin sulfate C) (EC 3.2.1.52), encoded by HEXB or HEXD or HEXA.
- chondroitin sulfate C (GalNAc6S-GlcA), free chain + 2 H2O -> chondroitin sulfate C (GalNAc6S-GlcA), degradation product 2 + H+ + N-acetylgalactosamine + sulfate in the lysosome. beta-N-acetylhexosaminidase (chondroitin sulfate C (GalNAc6S-GlcA), free chain) (EC 3.2.1.52), encoded by HEXB or HEXD or HEXA.
- chondroitin sulfate D (GlcNAc6S-GlcA2S) proteoglycan + H2O -> [protein]-L-serine + chondroitin sulfate D (GlcNAc6S-GlcA2S), free chain in the lysosome. chondroitin sulfate D (GlcNAc6S-GlcA2S) proteoglycan hydrolysis, no gene assigned.
- chondroitin sulfate D (GlcNAc6S-GlcA2S), free chain + H2O -> chondroitin sulfate D (GlcNAc6S-GlcA2S), degradation product 1 + H+ + sulfate in the lysosome. N-acetylgalactosamine-6-sulfatase (chondroitin sulfate D) (EC 3.1.6.4, 3.2.1.18, 3.2.1.23, 3.4.16.5), encoded by CTSA and GALNS and GLB1.
- chondroitin sulfate D (GlcNAc6S-GlcA2S), degradation product 1 + H2O -> chondroitin sulfate D (GlcNAc6S-GlcA2S), degradation product 2 + N-acetylgalactosamine in the lysosome. beta-N-acetylhexosaminidase (chondroitin sulfate D...) (EC 3.2.1.52), encoded by HEXB or HEXD or HEXA.
- chondroitin sulfate D (GlcNAc6S-GlcA2S), degradation product 2 + H2O -> chondroitin sulfate D (GlcNAc6S-GlcA2S), degradation product 3 + H+ + sulfate in the lysosome. chondroitin sulfate D (GlcNAc6S-GlcA2S), degradation product 2 hydrolysis, no gene assigned.
- chondroitin sulfate D (GlcNAc6S-GlcA2S), degradation product 3 + H2O -> chondroitin sulfate D (GlcNAc6S-GlcA2S), degradation product 4 + glucuronate in the lysosome. beta-glucuronidase (chondroitin sulfate D) (EC 3.2.1.31), encoded by KL or GUSB.
- chondroitin sulfate D (GlcNAc6S-GlcA2S), degradation product 4 + H2O -> chondroitin sulfate D (GlcNAc6S-GlcA2S), degradation product 5 + H+ + sulfate in the lysosome. N-acetylgalactosamine-6-sulfatase (chondroitin sulfate D...) (EC 3.1.6.4, 3.2.1.18, 3.2.1.23, 3.4.16.5), encoded by CTSA and GALNS and GLB1.
- chondroitin sulfate D (GlcNAc6S-GlcA2S), degradation product 5 + H2O -> chondroitin sulfate D (GlcNAc6S-GlcA2S), degradation product 6 + N-acetylgalactosamine in the lysosome. beta-N-acetylhexosaminidase (chondroitin sulfate D...) (EC 3.2.1.52), encoded by HEXB or HEXD or HEXA.
- chondroitin sulfate D (GlcNAc6S-GlcA2S), degradation product 6 + H2O -> chondroitin sulfate C (GalNAc6S-GlcA), degradation product 5 + H+ + sulfate in the lysosome. chondroitin sulfate D (GlcNAc6S-GlcA2S), degradation product 6 hydrolysis, no gene assigned.
- chondroitin sulfate D (GlcNAc6S-GlcA2S), degradation product 4 + 2 H2O -> chondroitin sulfate D (GlcNAc6S-GlcA2S), degradation product 6 + H+ + N-acetylgalactosamine + sulfate in the lysosome. beta-N-acetylhexosaminidase (chondroitin sulfate D...) (EC 3.2.1.52), encoded by HEXB or HEXD or HEXA.
- chondroitin sulfate D (GlcNAc6S-GlcA2S), free chain + 2 H2O -> chondroitin sulfate D (GlcNAc6S-GlcA2S), degradation product 2 + H+ + N-acetylgalactosamine + sulfate in the lysosome. beta-N-acetylhexosaminidase (chondroitin sulfate D) (EC 3.2.1.52), encoded by HEXB or HEXD or HEXA.
- chondroitin sulfate E (GalNAc4,6diS-GlcA) proteoglycan + H2O -> [protein]-L-serine + chondroitin sulfate E (GalNAc4,6diS-GlcA), free chain in the lysosome. chondroitin sulfate E (GalNAc4,6diS-GlcA) proteoglycan hydrolysis, no gene assigned.
- chondroitin sulfate E (GalNAc4,6diS-GlcA), free chain + H2O -> chondroitin sulfate E (GalNAc4,6diS-GlcA), degradation product 1 + H+ + sulfate in the lysosome. arylsulfatase B (chondroitin sulfate E (GalNAc4,6diS-GlcA), free chain) (EC 3.1.6.12), encoded by ARSB.
- chondroitin sulfate E (GalNAc4,6diS-GlcA), degradation product 1 + H2O -> chondroitin sulfate E (GalNAc4,6diS-GlcA), degradation product 2 + H+ + sulfate in the lysosome. N-acetylgalactosamine-6-sulfatase (chondroitin sulfate E...) (EC 3.1.6.4, 3.2.1.18, 3.2.1.23, 3.4.16.5), encoded by CTSA and GALNS and GLB1.
- chondroitin sulfate E (GalNAc4,6diS-GlcA), degradation product 2 + H2O -> chondroitin sulfate E (GalNAc4,6diS-GlcA), degradation product 3 + N-acetylgalactosamine in the lysosome. beta-N-acetylhexosaminidase (chondroitin sulfate E...) (EC 3.2.1.52), encoded by HEXB or HEXD or HEXA.
- chondroitin sulfate E (GalNAc4,6diS-GlcA), degradation product 3 + H2O -> chondroitin sulfate E (GalNAc4,6diS-GlcA), degradation product 4 + glucuronate in the lysosome. beta-glucuronidase (chondroitin sulfate E) (EC 3.2.1.31), encoded by KL or GUSB.
- chondroitin sulfate E (GalNAc4,6diS-GlcA), degradation product 4 + 3 H2O -> chondroitin sulfate E (GalNAc4,6diS-GlcA), degradation product 7 + 2 H+ + N-acetylgalactosamine + 2 sulfate in the lysosome. beta-N-acetylhexosaminidase (chondroitin sulfate E...) (EC 3.2.1.52), encoded by HEXB or HEXD or HEXA.
- chondroitin sulfate E (GalNAc4,6diS-GlcA), degradation product 7 + 5 H2O -> D-xylose + 2 galactose + glucuronate + 2 H+ + 2 sulfate in the lysosome. chondroitin sulfate E (GalNAc4,6diS-GlcA), degradation product 7 hydrolysis, no gene assigned.
- chondroitin sulfate E (GalNAc4,6diS-GlcA), degradation product 4 + H2O -> chondroitin sulfate E (GalNAc4,6diS-GlcA), degradation product 5 + H+ + sulfate in the lysosome. arylsulfatase B (chondroitin sulfate E) (EC 3.1.6.12), encoded by ARSB.
- chondroitin sulfate E (GalNAc4,6diS-GlcA), degradation product 5 + H2O -> chondroitin sulfate E (GalNAc4,6diS-GlcA), degradation product 6 + H+ + sulfate in the lysosome. carboxypeptidase C (chondroitin sulfate E) (EC 3.4.16.5, 3.2.1.35, 3.1.6.4, 3.2.1.23), encoded by CTSA or HYAL2 or HYAL4 or SPAM1 or HYAL1 or GALNS or GLB1 or HYAL3.
- chondroitin sulfate E (GalNAc4,6diS-GlcA), degradation product 6 + H2O -> chondroitin sulfate E (GalNAc4,6diS-GlcA), degradation product 7 + N-acetylgalactosamine in the lysosome. beta-N-acetylhexosaminidase (chondroitin sulfate E...) (EC 3.2.1.52), encoded by HEXB or HEXD or HEXA.
- chondroitin sulfate E (GalNAc4,6diS-GlcA), free chain + 3 H2O -> chondroitin sulfate E (GalNAc4,6diS-GlcA), degradation product 3 + 2 H+ + N-acetylgalactosamine + 2 sulfate in the lysosome. hyaluronoglucosaminidase (chondroitin sulfate E (GalNAc4,6diS-GlcA), free chain) (EC 3.2.1.35, 3.2.1.52), encoded by HEXB or HYAL2 or HYAL4 or SPAM1 or HYAL1 or HEXD or HYAL3 or HEXA.